Cardiolipin Biosynthesis CL(a-15:0/17:0/a-17:0/18:2(9Z,11Z)) (SMP0665030)

Organism: Rattus norvegicus
Category: Metabolite Pathway / Metabolic
Propagated by homology from SMP0224518

Description:
Cardiolipin (CL) is an important component of the inner mitochondrial membrane where it constitutes about 20% of the total lipid composition. It is essential for the optimal function of numerous enzymes that are involved in mitochondrial energy metabolism (Wikipedia). Cardiolipin biosynthesis occurs mainly in the mitochondria, but there also exists an alternative synthesis route for CDP-diacylglycerol that takes place in the endoplasmic reticulum. This second route may supplement this pathway. All membrane-localized enzymes are coloured dark green in the image. First, dihydroxyacetone phosphate (or glycerone phosphate) from glycolysis is used by the cytosolic enzyme glycerol-3-phosphate dehydrogenase [NAD(+)] to synthesize sn-glycerol 3-phosphate. Second, the mitochondrial outer membrane enzyme glycerol-3-phosphate acyltransferase esterifies an acyl-group to the sn-1 position of sn-glycerol 3-phosphate to form 1-acyl-sn-glycerol 3-phosphate (lysophosphatidic acid or LPA). Third, the enzyme 1-acyl-sn-glycerol-3-phosphate acyltransferase converts LPA into phosphatidic acid (PA or 1,2-diacyl-sn-glycerol 3-phosphate) by esterifying an acyl-group to the sn-2 position of the glycerol backbone. PA is then transferred to the inner mitochondrial membrane to continue cardiolipin synthesis. Fourth, magnesium-dependent phosphatidate cytidylyltransferase catalyzes the conversion of PA into CDP-diacylglycerol. Fifth, CDP-diacylglycerol--glycerol-3-phosphate 3-phosphatidyltransferase synthesizes phosphatidylglycerophosphate (PGP). Sixth, phosphatidylglycerophosphatase and protein-tyrosine phosphatase dephosphorylates PGP to form phosphatidylglycerol (PG). Last, cardiolipin synthase catalyzes the synthesis of cardiolipin by transferring a phosphatidyl group from a second CDP-diacylglycerol to PG. It requires a divalent metal cation cofactor.

References:
PMID 15057822, PMID 22673903, PMID 15489334, PMID 15632090